AGORA2 Helicobacter pylori B8: Glycerophospholipid metabolism
Organism: Helicobacter pylori B8
137 reactions and 31 genes.
Reactions are grouped by the subsystem they have in other AGORA2 strains.

1. S-adenosylhomocysteine nucleosidase, EC 3.2.2.9
   S-Adenosyl-L-homocysteine + H2O → Adenine + S-Ribosyl-L-homocysteine  (cytoplasm)

2. 14-methyl-hexa-decanoyl-ACP[acyl-carrier-protein] transferase, EC 2.3.1.180
   14-methyl-hexa-decanoyl-ACP + CoA ⇌ acyl carrier protein + fa12coa,Anteiso-C17:0 CoA Anteisoheptadecanoyl-CoA  (cytoplasm)
   Genes: WP_001199065.1 or HPB8_RS07010

3. 2-methylbutanoyl-CoA[acyl-carrier-protein] transferase, EC 2.3.1.180
   2-methylbutanoyl-CoA(4-) + acyl carrier protein ⇌ 2-methylbutanoyl-ACP,2-methylbutyryl-ACP + CoA  (cytoplasm)
   Genes: HPB8_RS07010 or WP_001199065.1

4. 12-methyl-tetra-decanoyl-ACP[acyl-carrier-protein] transferase, EC 2.3.1.180
   12-methyl-tetra-decanoyl-ACP + CoA ⇌ acyl carrier protein + fa4coa,Anteiso-C15:0 CoA Anteisopentadecanoyl-CoA  (cytoplasm)
   Genes: HPB8_RS07010 or WP_001199065.1

5. 2-methylpropionyl-CoA[acyl-carrier-protein] transferase, EC 2.3.1.180
   acyl carrier protein + isobutyryl-CoA(4-) ⇌ 2-methylpropionyl-ACP,isobutyryl-ACP + CoA  (cytoplasm)
   Genes: HPB8_RS07010 or WP_001199065.1

6. 14-methyl-pentadecanoyl-ACP[acyl-carrier-protein] transferase, EC 2.3.1.180
   14-methyl-pentadecanoyl-ACP + CoA ⇌ acyl carrier protein + fa6coa,Iso-C16:0 CoA Isohexadecanoyl-CoA  (cytoplasm)
   Genes: HPB8_RS07010 or WP_001199065.1

7. 15-methyl-hexa-decanoyl-ACP[acyl-carrier-protein] transferase, EC 2.3.1.180
   15-methyl-hexa-decanoyl-ACP + CoA ⇌ acyl carrier protein + fa11coa, Iso-C17:0 CoA Isoheptadecanoyl-CoA  (cytoplasm)
   Genes: WP_001199065.1 or HPB8_RS07010

8. 13-methyl-tetra-decanoyl-ACP[acyl-carrier-protein] transferase, EC 2.3.1.180
   13-methyl-tetra-decanoyl-ACP + CoA ⇌ acyl carrier protein + fa3coa,Iso-C15:0 CoA Isopentadecanoyl-CoA  (cytoplasm)
   Genes: WP_001199065.1 or HPB8_RS07010

9. 12-methyl-tridecanoyl-ACP[acyl-carrier-protein] transferase, EC 2.3.1.180
   12-methyl-tridecanoyl-ACP + CoA ⇌ acyl carrier protein + fa1coa,Iso-C14:0 CoA Isotetradecanoyl-CoA  (cytoplasm)
   Genes: HPB8_RS07010 or WP_001199065.1

10. 3-methylbutanoyl-CoA[acyl-carrier-protein] transferase, EC 2.3.1.180
   acyl carrier protein + Isovaleryl-CoA ⇌ 3-methylbutanoyl-ACP,isovaleryl-ACP + CoA  (cytoplasm)
   Genes: WP_001199065.1 or HPB8_RS07010

11. Malonyl CoAacyl carrier protein S malonyltransferase
   acyl carrier protein + Malonyl-CoA → CoA + Malonyl-[acyl-carrier protein]  (cytoplasm)
   Genes: WP_001199065.1 or HPB8_RS07010

12. hexadecanoyl-ACP[acyl-carrier-protein] transferase, EC 2.3.1.180
   CoA + Palmitoyl-ACP (n-C16:0ACP) ⇌ acyl carrier protein + Palmitoyl-CoA (n-C16:0CoA)  (cytoplasm)
   Genes: HPB8_RS07010 or WP_001199065.1

13. stearyl-ACP[acyl-carrier-protein] transferase, EC 2.3.1.180
   CoA + Octadecanoyl-ACP (n-C18:0ACP) ⇌ acyl carrier protein + Stearoyl-CoA (n-C18:0CoA)  (cytoplasm)
   Genes: WP_001199065.1 or HPB8_RS07010

14. tetradecanoyl-ACP[acyl-carrier-protein] transferase, EC 2.3.1.180
   CoA + Myristoyl-ACP (n-C14:0ACP) ⇌ acyl carrier protein + Tetradecanoyl-CoA (n-C14:0CoA)  (cytoplasm)
   Genes: HPB8_RS07010 or WP_001199065.1

15. myristoyl-1-acylglycerol-3-phosphate O-acyltransferase, EC 2.3.1.51
   1-tetradecanoyl-sn-glycerol 3-phosphate + Tetradecanoyl-CoA (n-C14:0CoA) → CoA + 1,2-ditetradecanoyl-sn-glycerol 3-phosphate  (cytoplasm)
   Genes: WP_000841622.1 or HPB8_RS00615

16. CDP-diacylglycerol synthetase (n-C14:0), EC 2.7.7.41
   CTP + H+ + 1,2-ditetradecanoyl-sn-glycerol 3-phosphate → CDP-1,2-ditetradecanoylglycerol + Diphosphate  (cytoplasm)
   Genes: HPB8_RS06395 or WP_000657927.1

17. Phosphatidylglycerol synthase (n-C14:0), EC 2.7.8.5
   CDP-1,2-ditetradecanoylglycerol + Glycerol 3-phosphate → CMP + H+ + Phosphatidylglycerophosphate (ditetradecanoyl, n-C14:0)  (cytoplasm)
   Genes: WP_000866198.1 or HPB8_RS05350

18. phosphatidylglycerol phosphate phosphatase (n-C14:0), EC 3.1.3.27
   H2O + Phosphatidylglycerophosphate (ditetradecanoyl, n-C14:0) → Phosphatidylglycerol (ditetradecanoyl, n-C14:0) + phosphate  (cytoplasm)
   Genes: WP_000357241.1 or HPB8_RS04460

19. Phosphatidylserine syntase (n-C14:0), EC 2.7.8.8
   CDP-1,2-ditetradecanoylglycerol + L-serine → CMP + H+ + phosphatidylserine (ditetradecanoyl, n-C14:0)  (cytoplasm)
   Genes: HPB8_RS05625 or WP_001122186.1

20. Phosphatidylserine decarboxylase (n-C14:0), EC 4.1.1.65
   H+ + phosphatidylserine (ditetradecanoyl, n-C14:0) → CO2 + phosphatidylethanolamine (ditetradecanoyl, n-C14:0)  (cytoplasm)
   Genes: WP_000226177.1

21. stearoyl-1-acylglycerol-3-phosphate O-acyltransferase, EC 2.3.1.51
   1-octadecanoyl-sn-glycerol 3-phosphate + Stearoyl-CoA (n-C18:0CoA) → CoA + 1,2-dioctadecanoyl-sn-glycerol 3-phosphate  (cytoplasm)
   Genes: WP_000841622.1 or HPB8_RS00615

22. CDP-diacylglycerol synthetase (n-C18:0), EC 2.7.7.41
   CTP + H+ + 1,2-dioctadecanoyl-sn-glycerol 3-phosphate → CDP-1,2-dioctadecanoylglycerol + Diphosphate  (cytoplasm)
   Genes: WP_000657927.1 or HPB8_RS06395

23. Phosphatidylglycerol synthase (n-C18:0), EC 2.7.8.5
   CDP-1,2-dioctadecanoylglycerol + Glycerol 3-phosphate → CMP + H+ + Phosphatidylglycerophosphate (dioctadecanoyl, n-C18:0)  (cytoplasm)
   Genes: HPB8_RS05350 or WP_000866198.1

24. phosphatidylglycerol phosphate phosphatase (n-C18:0), EC 3.1.3.27
   H2O + Phosphatidylglycerophosphate (dioctadecanoyl, n-C18:0) → Phosphatidylglycerol (dioctadecanoyl, n-C18:0) + phosphate  (cytoplasm)
   Genes: HPB8_RS04460 or WP_000357241.1

25. stearoyl-cardiolipin synthase, EC 2.7.8.-
   2 Phosphatidylglycerol (dioctadecanoyl, n-C18:0) ⇌ cardiolipin (tetraoctadecanoyl, n-C18:0) + Glycerol  (cytoplasm)

26. anteisoheptadecanoyl-cardiolipin synthase, EC 2.7.8.-
   2 Phosphatidylglycerol (14-methyl-hexadecanoyl, anteiso-C17) ⇌ cardiolipin (14-methyl-hexadecanoyl, anteiso-C17) + Glycerol  (cytoplasm)

27. isoheptadecanoyl-cardiolipin synthase, EC 2.7.8.-
   2 Phosphatidylglycerol (15-methyl-hexadecanoyl, iso-C17) ⇌ cardiolipin (15-methyl-hexadecanoyl, iso-C17) + Glycerol  (cytoplasm)

28. Phosphatidylserine syntase (n-C18:0), EC 2.7.8.8
   CDP-1,2-dioctadecanoylglycerol + L-serine → CMP + H+ + phosphatidylserine (dioctadecanoyl, n-C18:0)  (cytoplasm)
   Genes: HPB8_RS05625 or WP_001122186.1

29. Phosphatidylserine decarboxylase (n-C18:0), EC 4.1.1.65
   H+ + phosphatidylserine (dioctadecanoyl, n-C18:0) → CO2 + phosphatidylethanolamine (dioctadecanoyl, n-C18:0)  (cytoplasm)
   Genes: WP_000226177.1

30. palmitoyl-1-acylglycerol-3-phosphate O-acyltransferase, EC 2.3.1.51
   1-hexadecanoyl-sn-glycerol 3-phosphate + Palmitoyl-CoA (n-C16:0CoA) → CoA + 1,2-dihexadecanoyl-sn-glycerol 3-phosphate  (cytoplasm)
   Genes: HPB8_RS00615 or WP_000841622.1

31. CDP-diacylglycerol synthetase (n-C16:0), EC 2.7.7.41
   CTP + H+ + 1,2-dihexadecanoyl-sn-glycerol 3-phosphate → CDP-1,2-dihexadecanoylglycerol + Diphosphate  (cytoplasm)
   Genes: WP_000657927.1 or HPB8_RS06395

32. Phosphatidylglycerol synthase (n-C16:0), EC 2.7.8.5
   CDP-1,2-dihexadecanoylglycerol + Glycerol 3-phosphate → CMP + H+ + Phosphatidylglycerophosphate (dihexadecanoyl, n-C16:0)  (cytoplasm)
   Genes: WP_000866198.1 or HPB8_RS05350

33. phosphatidylglycerol phosphate phosphatase (n-C16:0), EC 3.1.3.27
   H2O + Phosphatidylglycerophosphate (dihexadecanoyl, n-C16:0) → Phosphatidylglycerol (dihexadecanoyl, n-C16:0) + phosphate  (cytoplasm)
   Genes: HPB8_RS04460 or WP_000357241.1

34. Phosphatidylserine syntase (n-C16:0), EC 2.7.8.8
   CDP-1,2-dihexadecanoylglycerol + L-serine → CMP + H+ + phosphatidylserine (dihexadecanoyl, n-C16:0)  (cytoplasm)
   Genes: HPB8_RS05625 or WP_001122186.1

35. Phosphatidylserine decarboxylase (n-C16:0), EC 4.1.1.65
   H+ + phosphatidylserine (dihexadecanoyl, n-C16:0) → CO2 + phosphatidylethanolamine (dihexadecanoyl, n-C16:0)  (cytoplasm)
   Genes: WP_000226177.1

36. isotetradecanoyl-1-acylglycerol-3-phosphate O-acyltransferase, EC 2.3.1.51
   1-isotetradecanoyl-sn-glycerol 3-phosphate (12-methyl-tridecanoyl, iso-C14) + fa1coa,Iso-C14:0 CoA Isotetradecanoyl-CoA → CoA + H+ + 1,2-diisotetradecanoyl-sn-glycerol 3-phosphate (12-methyl-tridecanoyl, iso-C14)  (cytoplasm)
   Genes: HPB8_RS00615 or WP_000841622.1

37. isotetradecanoyl-phosphatidate cytidylyltransferase, EC 2.7.7.41
   CTP + H+ + 1,2-diisotetradecanoyl-sn-glycerol 3-phosphate (12-methyl-tridecanoyl, iso-C14) → CDP-1,2-diisotetradecanoylglycerol (12-methyl-tridecanoyl, iso-C14) + Diphosphate  (cytoplasm)
   Genes: WP_000657927.1 or HPB8_RS06395

38. isotetradecanoyl-CDPdiacylglycerolsn-glycerol-3-phosphate 3-phosphatidyltransferase, EC 2.7.8.5
   CDP-1,2-diisotetradecanoylglycerol (12-methyl-tridecanoyl, iso-C14) + Glycerol 3-phosphate → CMP + H+ + Phosphatidylglycerophosphate (12-methyltridecanoyl, iso-C14)  (cytoplasm)
   Genes: HPB8_RS05350 or WP_000866198.1

39. isotetradecanoyl-Phosphatidylglycerophosphate phosphohydrolase, EC 3.1.3.27
   H2O + Phosphatidylglycerophosphate (12-methyltridecanoyl, iso-C14) → Phosphatidylglycerol (12-methyltridecanoyl, iso-C14) + phosphate  (cytoplasm)
   Genes: WP_000357241.1 or HPB8_RS04460

40. isotetradecanoyl-CDPdiacylglycerol-serine O-phosphatidyltransferase, EC 2.7.8.8
   CDP-1,2-diisotetradecanoylglycerol (12-methyl-tridecanoyl, iso-C14) + L-serine → CMP + H+ + Phosphatidylserine (12-methyl-tridecanoyl, iso-C14)  (cytoplasm)
   Genes: WP_001122186.1 or HPB8_RS05625

41. isotetradecanoyl-phosphatidylserine decarboxylase, EC 4.1.1.65
   H+ + Phosphatidylserine (12-methyl-tridecanoyl, iso-C14) → CO2 + Phosphatidylethanolamine (12-methyl-tridecanoyl, iso-C14)  (cytoplasm)
   Genes: WP_000226177.1

42. isotetradecanoyl-glycerol-3-phosphate O-acyltransferase, EC 2.3.1.15
   Glycerol 3-phosphate + H+ + fa1coa,Iso-C14:0 CoA Isotetradecanoyl-CoA → 1-isotetradecanoyl-sn-glycerol 3-phosphate (12-methyl-tridecanoyl, iso-C14) + CoA  (cytoplasm)
   Genes: WP_000446716.1 or (HPB8_RS00110 and HPB8_RS06465)

43. isopentadecanoyl-1-acylglycerol-3-phosphate O-acyltransferase, EC 2.3.1.51
   1-isopentadecanoyl-sn-glycerol 3-phosphate (13-methyl-tetradecanoyl, iso-C15) + fa3coa,Iso-C15:0 CoA Isopentadecanoyl-CoA → CoA + H+ + 1,2-diisopentadecanoyl-sn-glycerol 3-phosphate (13-methyl-tetradecanoyl, iso-C15)  (cytoplasm)
   Genes: HPB8_RS00615 or WP_000841622.1

44. isopentadecanoyl-phosphatidate cytidylyltransferase, EC 2.7.7.41
   CTP + H+ + 1,2-diisopentadecanoyl-sn-glycerol 3-phosphate (13-methyl-tetradecanoyl, iso-C15) → CDP-1,2-diisopentadecanoylglycerol (13-methyl-tetradecanoyl, iso-C15) + Diphosphate  (cytoplasm)
   Genes: WP_000657927.1 or HPB8_RS06395

45. isopentadecanoyl-CDPdiacylglycerolsn-glycerol-3-phosphate 3-phosphatidyltransferase, EC 2.7.8.5
   CDP-1,2-diisopentadecanoylglycerol (13-methyl-tetradecanoyl, iso-C15) + Glycerol 3-phosphate → CMP + H+ + Phosphatidylglycerophosphate (13-methyltetradecanoyl, iso-C15)  (cytoplasm)
   Genes: HPB8_RS05350 or WP_000866198.1

46. isopentadecanoyl-Phosphatidylglycerophosphate phosphohydrolase, EC 3.1.3.27
   H2O + Phosphatidylglycerophosphate (13-methyltetradecanoyl, iso-C15) → Phosphatidylglycerol (13-methyltetradecanoyl, iso-C15) + phosphate  (cytoplasm)
   Genes: WP_000357241.1 or HPB8_RS04460

47. isopentadecanoyl-CDPdiacylglycerol-serine O-phosphatidyltransferase, EC 2.7.8.8
   CDP-1,2-diisopentadecanoylglycerol (13-methyl-tetradecanoyl, iso-C15) + L-serine → CMP + H+ + Phosphatidylserine (13-methyl-tetradecanoyl, iso-C15)  (cytoplasm)
   Genes: HPB8_RS05625 or WP_001122186.1

48. isopentadecanoyl-phosphatidylserine decarboxylase, EC 4.1.1.65
   H+ + Phosphatidylserine (13-methyl-tetradecanoyl, iso-C15) → CO2 + Phosphatidylethanolamine (13-methyl-tetradecanoyl, iso-C15)  (cytoplasm)
   Genes: WP_000226177.1

49. isopentadecanoyl-glycerol-3-phosphate O-acyltransferase, EC 2.3.1.15
   Glycerol 3-phosphate + H+ + fa3coa,Iso-C15:0 CoA Isopentadecanoyl-CoA → 1-isopentadecanoyl-sn-glycerol 3-phosphate (13-methyl-tetradecanoyl, iso-C15) + CoA  (cytoplasm)
   Genes: WP_000446716.1 or (HPB8_RS00110 and HPB8_RS06465)

50. isoheptadecanoyl-1-acylglycerol-3-phosphate O-acyltransferase, EC 2.3.1.51
   1-isoheptadecanoyl-sn-glycerol 3-phosphate (15-methyl-hexadecanoyl, iso-C17) + fa11coa, Iso-C17:0 CoA Isoheptadecanoyl-CoA → CoA + 1,2-diisoheptadecanoyl-sn-glycerol 3-phosphate (15-methyl-hexadecanoyl, iso-C17)  (cytoplasm)
   Genes: WP_000841622.1 or HPB8_RS00615

51. isoheptadecanoyl-phosphatidate cytidylyltransferase, EC 2.7.7.41
   CTP + H+ + 1,2-diisoheptadecanoyl-sn-glycerol 3-phosphate (15-methyl-hexadecanoyl, iso-C17) → CDP-1,2-diisoheptadecanoylglycerol (15-methyl-hexadecanoyl, iso-C17) + Diphosphate  (cytoplasm)
   Genes: WP_000657927.1 or HPB8_RS06395

52. isoheptadecanoyl-CDPdiacylglycerolsn-glycerol-3-phosphate 3-phosphatidyltransferase, EC 2.7.8.5
   CDP-1,2-diisoheptadecanoylglycerol (15-methyl-hexadecanoyl, iso-C17) + Glycerol 3-phosphate → CMP + H+ + Phosphatidylglycerophosphate (15-methyl-hexadecanoyl, iso-C17)  (cytoplasm)
   Genes: WP_000866198.1 or HPB8_RS05350

53. isoheptadecanoyl-Phosphatidylglycerophosphate phosphohydrolase, EC 3.1.3.27
   H2O + Phosphatidylglycerophosphate (15-methyl-hexadecanoyl, iso-C17) → Phosphatidylglycerol (15-methyl-hexadecanoyl, iso-C17) + phosphate  (cytoplasm)
   Genes: WP_000357241.1 or HPB8_RS04460

54. isoheptadecanoyl-CDPdiacylglycerol-serine O-phosphatidyltransferase, EC 2.7.8.8
   CDP-1,2-diisoheptadecanoylglycerol (15-methyl-hexadecanoyl, iso-C17) + L-serine → CMP + H+ + Phosphatidylserine (15-methyl-hexadecanoyl, iso-C17)  (cytoplasm)
   Genes: WP_001122186.1 or HPB8_RS05625

55. isoheptadecanoyl-phosphatidylserine decarboxylase, EC 4.1.1.65
   H+ + Phosphatidylserine (15-methyl-hexadecanoyl, iso-C17) → CO2 + Phosphatidylethanolamine (15-methyl-hexadecanoyl, iso-C17)  (cytoplasm)
   Genes: WP_000226177.1

56. isoheptadecanoyl-glycerol-3-phosphate O-acyltransferase, EC 2.3.1.15
   Glycerol 3-phosphate + fa11coa, Iso-C17:0 CoA Isoheptadecanoyl-CoA → 1-isoheptadecanoyl-sn-glycerol 3-phosphate (15-methyl-hexadecanoyl, iso-C17) + CoA  (cytoplasm)
   Genes: WP_000446716.1 or (HPB8_RS00110 and HPB8_RS06465)

57. isohexadecanoyl-1-acylglycerol-3-phosphate O-acyltransferase, EC 2.3.1.51
   1-isohexadecanoyl-sn-glycerol 3-phosphate (14-methyl-pentadecanoyl, iso-C16) + fa6coa,Iso-C16:0 CoA Isohexadecanoyl-CoA → CoA + H+ + 1,2-diisohexadecanoyl-sn-glycerol 3-phosphate (14-methyl-pentadecanoyl, iso-C16)  (cytoplasm)
   Genes: WP_000841622.1 or HPB8_RS00615

58. isohexadecanoyl-phosphatidate cytidylyltransferase, EC 2.7.7.41
   CTP + H+ + 1,2-diisohexadecanoyl-sn-glycerol 3-phosphate (14-methyl-pentadecanoyl, iso-C16) → CDP-1,2-diisohexadecanoylglycerol (14-methyl-pentadecanoyl, iso-C16) + Diphosphate  (cytoplasm)
   Genes: WP_000657927.1 or HPB8_RS06395

59. isohexadecanoyl-CDPdiacylglycerolsn-glycerol-3-phosphate 3-phosphatidyltransferase, EC 2.7.8.5
   CDP-1,2-diisohexadecanoylglycerol (14-methyl-pentadecanoyl, iso-C16) + Glycerol 3-phosphate → CMP + H+ + Phosphatidylglycerophosphate (14-methylpentadecanoyl, iso-C16)  (cytoplasm)
   Genes: WP_000866198.1 or HPB8_RS05350

60. isohexadecanoyl-Phosphatidylglycerophosphate phosphohydrolase, EC 3.1.3.27
   H2O + Phosphatidylglycerophosphate (14-methylpentadecanoyl, iso-C16) → Phosphatidylglycerol (14-methylpentadecanoyl, iso-C16) + phosphate  (cytoplasm)
   Genes: WP_000357241.1 or HPB8_RS04460

61. isohexadecanoyl-CDPdiacylglycerol-serine O-phosphatidyltransferase, EC 2.7.8.8
   CDP-1,2-diisohexadecanoylglycerol (14-methyl-pentadecanoyl, iso-C16) + L-serine → CMP + H+ + Phosphatidylserine (14-methyl-pentadecanoyl, iso-C16)  (cytoplasm)
   Genes: HPB8_RS05625 or WP_001122186.1

62. isohexadecanoyl-phosphatidylserine decarboxylase, EC 4.1.1.65
   H+ + Phosphatidylserine (14-methyl-pentadecanoyl, iso-C16) → CO2 + Phosphatidylethanolamine (14-methyl-pentadecanoyl, iso-C16)  (cytoplasm)
   Genes: WP_000226177.1

63. isohexadecanoyl-glycerol-3-phosphate O-acyltransferase, EC 2.3.1.15
   Glycerol 3-phosphate + H+ + fa6coa,Iso-C16:0 CoA Isohexadecanoyl-CoA → 1-isohexadecanoyl-sn-glycerol 3-phosphate (14-methyl-pentadecanoyl, iso-C16) + CoA  (cytoplasm)
   Genes: WP_000446716.1 or (HPB8_RS06465 and HPB8_RS00110)

64. anteisopentadecanoyl-1-acylglycerol-3-phosphate O-acyltransferase, EC 2.3.1.51
   1-anteisopentadecanoyl-sn-glycerol 3-phosphate (12-methyl-tetradecanoyl, anteiso-C15) + fa4coa,Anteiso-C15:0 CoA Anteisopentadecanoyl-CoA → CoA + H+ + 1,2-dianteisopentadecanoyl-sn-glycerol 3-phosphate (12-methyl-tetradecanoyl, anteiso-C15)  (cytoplasm)
   Genes: WP_000841622.1 or HPB8_RS00615

65. anteisopentadecanoyl-phosphatidate cytidylyltransferase, EC 2.7.7.41
   CTP + H+ + 1,2-dianteisopentadecanoyl-sn-glycerol 3-phosphate (12-methyl-tetradecanoyl, anteiso-C15) → CDP-1,2-dianteisopentadecanoylglycerol (12-methyl-tetradecanoyl, anteiso-C15) + Diphosphate  (cytoplasm)
   Genes: WP_000657927.1 or HPB8_RS06395

66. anteisopentadecanoyl-CDPdiacylglycerolsn-glycerol-3-phosphate 3-phosphatidyltransferase, EC 2.7.8.5
   CDP-1,2-dianteisopentadecanoylglycerol (12-methyl-tetradecanoyl, anteiso-C15) + Glycerol 3-phosphate → CMP + H+ + Phosphatidylglycerophosphate (12-methyl-tetradecanoyl, anteiso-C15)  (cytoplasm)
   Genes: HPB8_RS05350 or WP_000866198.1

67. anteisopentadecanoyl-Phosphatidylglycerophosphate phosphohydrolase, EC 3.1.3.27
   H2O + Phosphatidylglycerophosphate (12-methyl-tetradecanoyl, anteiso-C15) → Phosphatidylglycerol (12-methyl-tetradecanoyl, anteiso-C15) + phosphate  (cytoplasm)
   Genes: WP_000357241.1 or HPB8_RS04460

68. anteisopentadecanoyl-CDPdiacylglycerol-serine O-phosphatidyltransferase, EC 2.7.8.8
   CDP-1,2-dianteisopentadecanoylglycerol (12-methyl-tetradecanoyl, anteiso-C15) + L-serine → CMP + H+ + Phosphatidylserine (12-methyl-tetradecanoyl, anteiso-C15)  (cytoplasm)
   Genes: HPB8_RS05625 or WP_001122186.1

69. anteisopentadecanoyl-phosphatidylserine decarboxylase, EC 4.1.1.65
   H+ + Phosphatidylserine (12-methyl-tetradecanoyl, anteiso-C15) → CO2 + Phosphatidylethanolamine (12-methyl-tetradecanoyl, anteiso-C15)  (cytoplasm)
   Genes: WP_000226177.1

70. anteisopentadecanoyl-glycerol-3-phosphate O-acyltransferase, EC 2.3.1.15
   fa4coa,Anteiso-C15:0 CoA Anteisopentadecanoyl-CoA + Glycerol 3-phosphate + H+ → 1-anteisopentadecanoyl-sn-glycerol 3-phosphate (12-methyl-tetradecanoyl, anteiso-C15) + CoA  (cytoplasm)
   Genes: WP_000446716.1 or (HPB8_RS00110 and HPB8_RS06465)

71. anteisoheptadecanoyl-1-acylglycerol-3-phosphate O-acyltransferase, EC 2.3.1.51
   1-anteisoheptadecanoyl-sn-glycerol 3-phosphate (14-methyl-hexadecanoyl, anteiso-C17) + fa12coa,Anteiso-C17:0 CoA Anteisoheptadecanoyl-CoA → CoA + 1,2-dianteisoheptadecanoyl-sn-glycerol 3-phosphate (14-methyl-hexadecanoyl, anteiso-C17)  (cytoplasm)
   Genes: WP_000841622.1 or HPB8_RS00615

72. anteisoheptadecanoyl-phosphatidate cytidylyltransferase, EC 2.7.7.41
   CTP + H+ + 1,2-dianteisoheptadecanoyl-sn-glycerol 3-phosphate (14-methyl-hexadecanoyl, anteiso-C17) → CDP-1,2-dianteisoheptadecanoylglycerol (14-methyl-hexadecanoyl, anteiso-C17) + Diphosphate  (cytoplasm)
   Genes: WP_000657927.1 or HPB8_RS06395

73. anteisoheptadecanoyl-CDPdiacylglycerolsn-glycerol-3-phosphate 3-phosphatidyltransferase, EC 2.7.8.5
   CDP-1,2-dianteisoheptadecanoylglycerol (14-methyl-hexadecanoyl, anteiso-C17) + Glycerol 3-phosphate → CMP + H+ + Phosphatidylglycerophosphate (14-methyl-hexadecanoyl, anteiso-C17)  (cytoplasm)
   Genes: HPB8_RS05350 or WP_000866198.1

74. anteisoheptadecanoyl-Phosphatidylglycerophosphate phosphohydrolase, EC 3.1.3.27
   H2O + Phosphatidylglycerophosphate (14-methyl-hexadecanoyl, anteiso-C17) → Phosphatidylglycerol (14-methyl-hexadecanoyl, anteiso-C17) + phosphate  (cytoplasm)
   Genes: HPB8_RS04460 or WP_000357241.1

75. anteisoheptadecanoyl-CDPdiacylglycerol-serine O-phosphatidyltransferase, EC 2.7.8.8
   CDP-1,2-dianteisoheptadecanoylglycerol (14-methyl-hexadecanoyl, anteiso-C17) + L-serine → CMP + H+ + Phosphatidylserine (14-methyl-hexadecanoyl, anteiso-C17)  (cytoplasm)
   Genes: HPB8_RS05625 or WP_001122186.1

76. anteisoheptadecanoyl-phosphatidylserine decarboxylase, EC 4.1.1.65
   H+ + Phosphatidylserine (14-methyl-hexadecanoyl, anteiso-C17) → CO2 + Phosphatidylethanolamine (14-methyl-hexadecanoyl, anteiso-C17)  (cytoplasm)
   Genes: WP_000226177.1

77. anteisoheptadecanoyl-glycerol-3-phosphate O-acyltransferase, EC 2.3.1.15
   fa12coa,Anteiso-C17:0 CoA Anteisoheptadecanoyl-CoA + Glycerol 3-phosphate → 1-anteisoheptadecanoyl-sn-glycerol 3-phosphate (14-methyl-hexadecanoyl, anteiso-C17) + CoA  (cytoplasm)
   Genes: WP_000446716.1 or (HPB8_RS00110 and HPB8_RS06465)

78. N-Acyl-L-amino-acid amidohydrolase
   N-Acyl-L-amino acid + H2O ⇌ R total + H+ + L-2-Amino acid  (cytoplasm)
   Genes: WP_000992417.1

79. 6-carboxyhexanoate-CoA ligase, EC 6.2.1.14
   ATP + CoA + Pimelate → AMP + Pimeloyl-CoA + Diphosphate  (cytoplasm)

80. Choline dehydrogenase (NADP)
   Choline + NADP+ ⇌ betaine aldehyde + H+ + NADPH  (cytoplasm)
   Genes: HPB8_RS01880

81. diacylglycerol kinase (n-C12:0), EC 2.7.1.107
   1,2-Diacyl-sn-glycerol (didodecanoyl, n-C12:0) + ATP → ADP + H+ + 1,2-didodecanoyl-sn-glycerol 3-phosphate  (cytoplasm)
   Genes: HPB8_RS04270 or WP_001279259.1

82. CDP-diacylglycerol synthetase (n-C12:0), EC 2.7.7.41
   CTP + H+ + 1,2-didodecanoyl-sn-glycerol 3-phosphate → CDP-1,2-didodecanoylglycerol + Diphosphate  (cytoplasm)
   Genes: HPB8_RS06395 or WP_000657927.1

83. Phosphatidylglycerol synthase (n-C12:0), EC 2.7.8.5
   CDP-1,2-didodecanoylglycerol + Glycerol 3-phosphate → CMP + H+ + Phosphatidylglycerophosphate (didodecanoyl, n-C12:0)  (cytoplasm)
   Genes: HPB8_RS05350 or WP_000866198.1

84. phosphatidylglycerol phosphate phosphatase (n-C14:0), EC 3.1.3.27
   H2O + Phosphatidylglycerophosphate (didodecanoyl, n-C12:0) → Phosphatidylglycerol (didodecanoyl, n-C12:0) + phosphate  (cytoplasm)
   Genes: WP_000357241.1 or HPB8_RS04460

85. Phosphatidylserine syntase (n-C12:0), EC 2.7.8.8
   CDP-1,2-didodecanoylglycerol + L-serine → CMP + H+ + phosphatidylserine (didodecanoyl, n-C12:0)  (cytoplasm)
   Genes: WP_001122186.1 or HPB8_RS05625

86. Phosphatidylserine decarboxylase (n-C12:0), EC 4.1.1.65
   H+ + phosphatidylserine (didodecanoyl, n-C12:0) → CO2 + phosphatidylethanolamine (didodecanoyl, n-C12:0)  (cytoplasm)
   Genes: WP_000226177.1

87. diacylglycerol kinase (n-C14:0), EC 2.7.1.107
   1,2-Diacyl-sn-glycerol (ditetradecanoyl, n-C14:0) + ATP → ADP + H+ + 1,2-ditetradecanoyl-sn-glycerol 3-phosphate  (cytoplasm)
   Genes: HPB8_RS04270 or WP_001279259.1

88. diacylglycerol kinase (n-C14:1), EC 2.7.1.107
   1,2-Diacyl-sn-glycerol (ditetradec-7-enoyl, n-C14:1) + ATP → ADP + H+ + 1,2-ditetradec-7-enoyl-sn-glycerol 3-phosphate  (cytoplasm)
   Genes: HPB8_RS04270 or WP_001279259.1

89. CDP-diacylglycerol synthetase (n-C14:1), EC 2.7.7.41
   CTP + H+ + 1,2-ditetradec-7-enoyl-sn-glycerol 3-phosphate → CDP-1,2-ditetradec-7-enoylglycerol + Diphosphate  (cytoplasm)
   Genes: HPB8_RS06395 or WP_000657927.1

90. Phosphatidylglycerol synthase (n-C14:1), EC 2.7.8.5
   CDP-1,2-ditetradec-7-enoylglycerol + Glycerol 3-phosphate → CMP + H+ + Phosphatidylglycerophosphate (ditetradec-7-enoyl, n-C14:1)  (cytoplasm)
   Genes: WP_000866198.1 or HPB8_RS05350

91. phosphatidylglycerol phosphate phosphatase (n-C14:1), EC 3.1.3.27
   H2O + Phosphatidylglycerophosphate (ditetradec-7-enoyl, n-C14:1) → Phosphatidylglycerol (ditetradec-7-enoyl, n-C14:1) + phosphate  (cytoplasm)
   Genes: HPB8_RS04460 or WP_000357241.1

92. Phosphatidylserine syntase (n-C14:1), EC 2.7.8.8
   CDP-1,2-ditetradec-7-enoylglycerol + L-serine → CMP + H+ + phosphatidylserine (ditetradec-7-enoyl, n-C14:1)  (cytoplasm)
   Genes: HPB8_RS05625 or WP_001122186.1

93. Phosphatidylserine decarboxylase (n-C14:1), EC 4.1.1.65
   H+ + phosphatidylserine (ditetradec-7-enoyl, n-C14:1) → CO2 + phosphatidylethanolamine (ditetradec-7-enoyl, n-C14:1)  (cytoplasm)
   Genes: WP_000226177.1

94. diacylglycerol kinase (n-C16:0), EC 2.7.1.107
   1,2-Diacyl-sn-glycerol (dihexadecanoyl, n-C16:0) + ATP → ADP + H+ + 1,2-dihexadecanoyl-sn-glycerol 3-phosphate  (cytoplasm)
   Genes: WP_001279259.1 or HPB8_RS04270

95. diacylglycerol kinase (n-C16:1), EC 2.7.1.107
   1,2-Diacyl-sn-glycerol (dihexadec-9-enoyl, n-C16:1) + ATP → ADP + H+ + 1,2-dihexadec-9-enoyl-sn-glycerol 3-phosphate  (cytoplasm)
   Genes: HPB8_RS04270 or WP_001279259.1

96. CDP-diacylglycerol synthetase (n-C16:1), EC 2.7.7.41
   CTP + H+ + 1,2-dihexadec-9-enoyl-sn-glycerol 3-phosphate → CDP-1,2-dihexadec-9-enoylglycerol + Diphosphate  (cytoplasm)
   Genes: WP_000657927.1 or HPB8_RS06395

97. Phosphatidylglycerol synthase (n-C16:1), EC 2.7.8.5
   CDP-1,2-dihexadec-9-enoylglycerol + Glycerol 3-phosphate → CMP + H+ + Phosphatidylglycerophosphate (dihexadec-9-enoyl, n-C16:1)  (cytoplasm)
   Genes: WP_000866198.1 or HPB8_RS05350

98. phosphatidylglycerol phosphate phosphatase (n-C16:1), EC 3.1.3.27
   H2O + Phosphatidylglycerophosphate (dihexadec-9-enoyl, n-C16:1) → Phosphatidylglycerol (dihexadec-9-enoyl, n-C16:1) + phosphate  (cytoplasm)
   Genes: HPB8_RS04460 or WP_000357241.1

99. Phosphatidylserine syntase (n-C16:1), EC 2.7.8.8
   CDP-1,2-dihexadec-9-enoylglycerol + L-serine → CMP + H+ + phosphatidylserine (dihexadec-9-enoyl, n-C16:1)  (cytoplasm)
   Genes: WP_001122186.1 or HPB8_RS05625

100. Phosphatidylserine decarboxylase (n-C16:1), EC 4.1.1.65
   H+ + phosphatidylserine (dihexadec-9-enoyl, n-C16:1) → CO2 + phosphatidylethanolamine (dihexadec-9enoyl, n-C16:1)  (cytoplasm)
   Genes: WP_000226177.1

101. diacylglycerol kinase (n-C18:0), EC 2.7.1.107
   1,2-Diacyl-sn-glycerol (dioctadecanoyl, n-C18:0) + ATP → ADP + H+ + 1,2-dioctadecanoyl-sn-glycerol 3-phosphate  (cytoplasm)
   Genes: HPB8_RS04270 or WP_001279259.1

102. diacylglycerol kinase (n-C18:1), EC 2.7.1.107
   1,2-Diacyl-sn-glycerol (dioctadec-11-enoyl, n-C18:1) + ATP → ADP + H+ + 1,2-dioctadec-11-enoyl-sn-glycerol 3-phosphate  (cytoplasm)
   Genes: WP_001279259.1 or HPB8_RS04270

103. CDP-diacylglycerol synthetase (n-C18:1), EC 2.7.7.41
   CTP + H+ + 1,2-dioctadec-11-enoyl-sn-glycerol 3-phosphate → CDP-1,2-dioctadec-11-enoylglycerol + Diphosphate  (cytoplasm)
   Genes: HPB8_RS06395 or WP_000657927.1

104. Phosphatidylglycerol synthase (n-C18:1), EC 2.7.8.5
   CDP-1,2-dioctadec-11-enoylglycerol + Glycerol 3-phosphate → CMP + H+ + Phosphatidylglycerophosphate (dioctadec-11-enoyl, n-C18:1)  (cytoplasm)
   Genes: WP_000866198.1 or HPB8_RS05350

105. phosphatidylglycerol phosphate phosphatase (n-C18:1), EC 3.1.3.27
   H2O + Phosphatidylglycerophosphate (dioctadec-11-enoyl, n-C18:1) → Phosphatidylglycerol (dioctadec-11-enoyl, n-C18:1) + phosphate  (cytoplasm)
   Genes: WP_000357241.1 or HPB8_RS04460

106. Phosphatidylserine syntase (n-C18:1), EC 2.7.8.8
   CDP-1,2-dioctadec-11-enoylglycerol + L-serine → CMP + H+ + phosphatidylserine (dioctadec-11-enoyl, n-C18:1)  (cytoplasm)
   Genes: HPB8_RS05625 or WP_001122186.1

107. Phosphatidylserine decarboxylase (n-C18:1), EC 4.1.1.65
   H+ + phosphatidylserine (dioctadec-11-enoyl, n-C18:1) → CO2 + phosphatidylethanolamine (dioctadec-11-enoyl, n-C18:1)  (cytoplasm)
   Genes: WP_000226177.1

108. Ethanolamine-Phosphate Cytidylyltransferase, EC 2.7.7.14
   (2-Aminoethyl)phosphonate + CTP + H+ → CMP-2-aminoethylphosphonate + Diphosphate  (cytoplasm)
   Genes: HPB8_RS00670

109. glycerol-3-phosphate acyltransferase (C12:0), EC 2.3.1.15
   Dodecanoyl-ACP (n-C12:0ACP) + Glycerol 3-phosphate → 1-acyl-sn-glycerol 3-phosphate(2-) + acyl carrier protein  (cytoplasm)
   Genes: WP_000446716.1 or (HPB8_RS06465 and HPB8_RS00110)

110. 1-tetradecanoyl-sn-glycerol 3-phosphate O-acyltransferase (n-C12:0), EC 2.3.1.51
   1-acyl-sn-glycerol 3-phosphate(2-) + Dodecanoyl-ACP (n-C12:0ACP) → acyl carrier protein + 1,2-didodecanoyl-sn-glycerol 3-phosphate  (cytoplasm)
   Genes: WP_000841622.1 or HPB8_RS00615

111. glycerol-3-phosphate acyltransferase (C14:0), EC 2.3.1.15
   Glycerol 3-phosphate + Myristoyl-ACP (n-C14:0ACP) → 1-tetradecanoyl-sn-glycerol 3-phosphate + acyl carrier protein  (cytoplasm)
   Genes: WP_000446716.1 or (HPB8_RS06465 and HPB8_RS00110)

112. 1-tetradecanoyl-sn-glycerol 3-phosphate O-acyltransferase (n-C14:0), EC 2.3.1.51
   1-tetradecanoyl-sn-glycerol 3-phosphate + Myristoyl-ACP (n-C14:0ACP) → acyl carrier protein + 1,2-ditetradecanoyl-sn-glycerol 3-phosphate  (cytoplasm)
   Genes: HPB8_RS00615 or WP_000841622.1

113. glycerol-3-phosphate acyltransferase (C14:1), EC 2.3.1.15
   Glycerol 3-phosphate + cis-tetradec-7-enoyl-[acyl-carrier protein] (n-C14:1) → 1-tetradec-7-enoyl-sn-glycerol 3-phosphate + acyl carrier protein  (cytoplasm)
   Genes: WP_000446716.1 or (HPB8_RS00110 and HPB8_RS06465)

114. 1-tetradec-7-enoyl-sn-glycerol 3-phosphate O-acyltransferase (n-C14:1), EC 2.3.1.51
   1-tetradec-7-enoyl-sn-glycerol 3-phosphate + cis-tetradec-7-enoyl-[acyl-carrier protein] (n-C14:1) → acyl carrier protein + 1,2-ditetradec-7-enoyl-sn-glycerol 3-phosphate  (cytoplasm)
   Genes: HPB8_RS00615 or WP_000841622.1

115. glycerol-3-phosphate acyltransferase (C16:0), EC 2.3.1.15
   Glycerol 3-phosphate + Palmitoyl-ACP (n-C16:0ACP) → 1-hexadecanoyl-sn-glycerol 3-phosphate + acyl carrier protein  (cytoplasm)
   Genes: WP_000446716.1 or (HPB8_RS00110 and HPB8_RS06465)

116. 1-hexadecanoyl-sn-glycerol 3-phosphate O-acyltransferase (n-C16:0), EC 2.3.1.51
   1-hexadecanoyl-sn-glycerol 3-phosphate + Palmitoyl-ACP (n-C16:0ACP) → acyl carrier protein + 1,2-dihexadecanoyl-sn-glycerol 3-phosphate  (cytoplasm)
   Genes: HPB8_RS00615 or WP_000841622.1

117. glycerol-3-phosphate acyltransferase (C16:1), EC 2.3.1.15
   Glycerol 3-phosphate + cis-hexadec-9-enoyl-[acyl-carrier protein] (n-C16:1) → 1-hexadec-9-enoyl-sn-glycerol 3-phosphate + acyl carrier protein  (cytoplasm)
   Genes: WP_000446716.1 or (HPB8_RS00110 and HPB8_RS06465)

118. 1-hexadec-7-enoyl-sn-glycerol 3-phosphate O-acyltransferase (n-C16:1), EC 2.3.1.51
   1-hexadec-9-enoyl-sn-glycerol 3-phosphate + cis-hexadec-9-enoyl-[acyl-carrier protein] (n-C16:1) → acyl carrier protein + 1,2-dihexadec-9-enoyl-sn-glycerol 3-phosphate  (cytoplasm)
   Genes: WP_000841622.1 or HPB8_RS00615

119. glycerol-3-phosphate acyltransferase (C18:0), EC 2.3.1.15
   Glycerol 3-phosphate + Octadecanoyl-ACP (n-C18:0ACP) → 1-octadecanoyl-sn-glycerol 3-phosphate + acyl carrier protein  (cytoplasm)
   Genes: WP_000446716.1 or (HPB8_RS06465 and HPB8_RS00110)

120. 1-octadecanoyl-sn-glycerol 3-phosphate O-acyltransferase (n-C18:0), EC 2.3.1.51
   1-octadecanoyl-sn-glycerol 3-phosphate + Octadecanoyl-ACP (n-C18:0ACP) → acyl carrier protein + 1,2-dioctadecanoyl-sn-glycerol 3-phosphate  (cytoplasm)
   Genes: WP_000841622.1 or HPB8_RS00615

121. glycerol-3-phosphate acyltransferase (C18:1), EC 2.3.1.15
   Glycerol 3-phosphate + cis-octadec-11-enoyl-[acyl-carrier protein] (n-C18:1) → 1-octadec-11-enoyl-sn-glycerol 3-phosphate + acyl carrier protein  (cytoplasm)
   Genes: WP_000446716.1 or (HPB8_RS06465 and HPB8_RS00110)

122. 1-octadec-7-enoyl-sn-glycerol 3-phosphate O-acyltransferase (n-C18:1), EC 2.3.1.51
   1-octadec-11-enoyl-sn-glycerol 3-phosphate + cis-octadec-11-enoyl-[acyl-carrier protein] (n-C18:1) → acyl carrier protein + 1,2-dioctadec-11-enoyl-sn-glycerol 3-phosphate  (cytoplasm)
   Genes: HPB8_RS00615 or WP_000841622.1

123. Glycerol-3-Phosphate Dehydrogenase (NAD), EC 1.1.1.94
   Glycerol 3-phosphate + NAD+ ⇌ Dihydroxyacetone phosphate + H+ + NADH  (cytoplasm)
   Genes: HPB8_RS02775 or HPB8_RS02775

124. glycerol-3-phosphate dehydrogenase (NADP), EC 1.1.1.94
   Glycerol 3-phosphate + NADP+ → Dihydroxyacetone phosphate + H+ + NADPH  (cytoplasm)
   Genes: HPB8_RS02775 or HPB8_RS02775

125. glycerol-3-phosphate dehydrogenase (ubiquinone-8), EC 1.1.99.5
   Glycerol 3-phosphate + Ubiquinone-8 → Dihydroxyacetone phosphate + Ubiquinol-8  (cytoplasm)
   Genes: WP_000401708.1

126. glycerol 3 phosphate dehydrogenase FAD irreversible
   FAD + Glycerol 3-phosphate → Dihydroxyacetone phosphate + FADH2  (cytoplasm)
   Genes: WP_000401708.1

127. Phosphatidylcholine:Sterol O-Acyltransferase, EC 2.3.1.43
   cholesterol + Phosphatidylcholine → lysophosphatidylcholine + cholesterol ester  (cytoplasm)
   Genes: HPB8_RS03785 or WP_000491835.1

128. Lysolecithin 2,3-acylmutase
   2-Acyl-Sn-Glycero-3-Phosphocholine ⇌ lysophosphatidylcholine  (cytoplasm)
   Genes: WP_000688398.1 or HPB8_RS00970 or HPB8_RS07085

129. anteisoheptadecanoyl-Diacylglycerol kinase, EC 2.7.1.107
   1,2-Dianteisoheptadecanoyl-sn-glycerol + ATP → ADP + H+ + 1,2-dianteisoheptadecanoyl-sn-glycerol 3-phosphate (14-methyl-hexadecanoyl, anteiso-C17)  (cytoplasm)
   Genes: HPB8_RS04270 or WP_001279259.1

130. anteisopentadecanoyl-Diacylglycerol kinase, EC 2.7.1.107
   1,2-Dianteisopentadecanoyl-sn-glycerol + ATP → ADP + H+ + 1,2-dianteisopentadecanoyl-sn-glycerol 3-phosphate (12-methyl-tetradecanoyl, anteiso-C15)  (cytoplasm)
   Genes: WP_001279259.1 or HPB8_RS04270

131. isoheptadecanoyl-Diacylglycerol kinase, EC 2.7.1.107
   1,2-Diisoheptadecanoyl-sn-glycerol + ATP → ADP + H+ + 1,2-diisoheptadecanoyl-sn-glycerol 3-phosphate (15-methyl-hexadecanoyl, iso-C17)  (cytoplasm)
   Genes: HPB8_RS04270 or WP_001279259.1

132. isohexadecanoyl-Diacylglycerol kinase, EC 2.7.1.107
   1,2-Diisohexadecanoyl-sn-glycerol + ATP → ADP + H+ + 1,2-diisohexadecanoyl-sn-glycerol 3-phosphate (14-methyl-pentadecanoyl, iso-C16)  (cytoplasm)
   Genes: WP_001279259.1 or HPB8_RS04270

133. isopentadecanoyl-Diacylglycerol kinase, EC 2.7.1.107
   1,2-Diisopentadecanoyl-sn-glycerol + ATP → ADP + H+ + 1,2-diisopentadecanoyl-sn-glycerol 3-phosphate (13-methyl-tetradecanoyl, iso-C15)  (cytoplasm)
   Genes: WP_001279259.1 or HPB8_RS04270

134. isotetradecanoyl-Diacylglycerol kinase, EC 2.7.1.107
   1,2-Diisotetradecanoyl-sn-glycerol + ATP → ADP + H+ + 1,2-diisotetradecanoyl-sn-glycerol 3-phosphate (12-methyl-tridecanoyl, iso-C14)  (cytoplasm)
   Genes: HPB8_RS04270 or WP_001279259.1

135. CTP:N-methylethanolamine-phosphate cytidylyltransferase
   N-methylethanolaminium phosphate(1-) + CTP + H+ ⇌ CDP-N-methylethanolamine + Diphosphate  (cytoplasm)
   Genes: HPB8_RS05365

136. Phosphoethanolamine Cytidyltransferase, EC 2.7.7.14
   CTP + O-phosphonatoethanaminium(1-) + H+ → CDP-ethanolamine(1-) + Diphosphate  (cytoplasm)
   Genes: HPB8_RS00670

137. Alkyl Acylglycerol Phosphoethanolamine Transferase
   1-alkyl 2-acylglycerol + CDP-ethanolamine(1-) + H+ → 1-alkyl 2-acylglycerol 3-phosphoethanolamine + CMP + H2O  (cytoplasm)
   Genes: HPB8_RS03225 or WP_000967126.1

Genes: HPB8_RS07010, WP_001199065.1, WP_000841622.1, HPB8_RS00615, HPB8_RS03225, WP_000967126.1, WP_000992417.1, HPB8_RS01880, HPB8_RS04270, WP_001279259.1, HPB8_RS06395, WP_000657927.1, HPB8_RS00670, WP_000446716.1, HPB8_RS06465, HPB8_RS00110, HPB8_RS02775, WP_000401708.1, HPB8_RS03785, WP_000491835.1, WP_000688398.1, HPB8_RS00970, HPB8_RS07085, HPB8_RS05365, WP_000357241.1, HPB8_RS04460, HPB8_RS05350, WP_000866198.1, WP_000226177.1, WP_001122186.1, HPB8_RS05625